Heme synthesis in Helicobacter pylori Hp H 34
Subsystem of AGORA2 Helicobacter pylori Hp H 34, a genome-scale metabolic model of Helicobacter pylori Hp H 34, version 2.01. It holds 8 reactions and 8 genes.
Reactions are grouped by the subsystem they have in other AGORA2 strains.

reaction | equation | compartment | EC | gene rule | PMID
FCLTc: Ferrochelatase, Cytosol | Fe2+ + Protoporphyrin → 2 proton + Protoheme | cytoplasm | - | AYS24_RS04150 | -
G1SAT: glutamate-1-semialdehyde aminotransferase | L-Glutamate 1-semialdehyde ⇌ 5-Amino-4-oxopentanoate | cytoplasm | 5.4.3.8 | AYS24_RS02940 | -
PPBNGS: Porphobilinogen Synthase | 2 5-Amino-4-oxopentanoate → 2 Water + proton + Porphobilinogen | cytoplasm | 4.2.1.24 | AYS24_RS02235 | -
HMBS: Hydroxymethylbilane Synthase | Water + 4 Porphobilinogen → Hydroxymethylbilane + 4 Ammonium | cytoplasm | 2.5.1.61, 4.3.1.8 | AYS24_RS02590 | -
UPP3S: Uroporphyrinogen-Iii Synthase | Hydroxymethylbilane → Water + Uroporphyrinogen III | cytoplasm | 4.2.1.75 | AYS24_RS07055 or WP_001207061.1 | -
UPPDC1: Uroporphyrinogen Decarboxylase (Uroporphyrinogen Iii) | 4 proton + Uroporphyrinogen III → 4 Carbon dioxide + Coproporphyrinogen III | cytoplasm | 4.1.1.37 | AYS24_RS04850 | -
CPPPGO: Coproporphyrinogen Oxidase (O2 Required) | Coproporphyrinogen III + 2 proton + O2 → 2 Carbon dioxide + 2 Water + Protoporphyrinogen IX | cytoplasm | 1.3.3.3 | AYS24_RS07065 | -
UPPDC2b: uroporphyrinogen decarboxylase (uroporphyrinogen I) | UroporphyrinogenI + 4 proton → 4 Carbon dioxide + Coproporphyrinogen I | cytoplasm | 4.1.1.37 | AYS24_RS04850 | -

Genes: AYS24_RS07065, AYS24_RS04150, AYS24_RS02940, AYS24_RS02590, AYS24_RS02235, AYS24_RS07055, WP_001207061.1, AYS24_RS04850